Arginine and Proline Metabolism in an organism or community that the file does not name
Subsystem of Leaf187 (apachecolab/GEM-Generation-Pipeline), a genome-scale metabolic model of an organism or community that the file does not name. It holds 10 reactions and 10 genes.

reaction | equation | compartment | EC | gene rule | PMID
5'-deoxyadenosine nuclosidase | 5'-Deoxyadenosine + H_2O -> 5'-deoxyribose + Adenine | cytosol | - | WP_023468903.1 | -
Acetylornithine transaminase | N2-Acetyl-L-ornithine + 2-Oxoglutarate <-> N-Acetyl-L-glutamate 5-semialdehyde + L-Glutamate | cytosol | 2.6.1.11 | WP_023467221.1 | -
Ornithine transaminase | 2-Oxoglutarate + Ornithine <-> L-Glutamate 5-semialdehyde + L-Glutamate | cytosol | 2.6.1.13 | WP_023467138.1 | -
Ornithine transacetylase | N2-Acetyl-L-ornithine + L-Glutamate <-> N-Acetyl-L-glutamate + Ornithine | cytosol | 2.3.1.35 | WP_035398822.1 | -
Acetylglutamate kinase | N-Acetyl-L-glutamate + ATP -> N-Acetyl-L-glutamyl 5-phosphate + ADP | cytosol | 2.7.2.8 | WP_023467220.1 | -
Ornithine transacetylase | N2-Acetyl-L-ornithine + L-Glutamate <-> N-Acetyl-L-glutamate + L Ornithine | cytosol | 2.3.1.35 | WP_035398822.1 | -
Arginine decarboxylase | L-Arginine + H+ -> Agmatine + CO_2 | cytosol | 4.1.1.19 | WP_035396697.1 | -
Agmatinase | Agmatine + H_2O -> Putrescine + Urea | cytosol | 3.5.3.11 | WP_053452449.1 or WP_055969816.1 | -
Methylthioadenosine nucleosidase | 5-Methylthioadenosine + H_2O -> 5-Methylthio-D-ribose + Adenine | cytosol | 3.2.2.16, 3.2.2.9 | WP_023468045.1 or WP_023468903.1 | -
5-methylthioribose kinase | 5-Methylthio-D-ribose + ATP -> 5-Methylthio-5-deoxy-D-ribose 1-phosphate + ADP + H+ | cytosol | 2.7.1.100 | WP_035398993.1 | -

Genes: WP_023468903.1, WP_023467220.1, WP_023467221.1, WP_053452449.1, WP_055969816.1, WP_035396697.1, WP_023468045.1, WP_035398993.1, WP_023467138.1, WP_035398822.1